# Nitrogen cycle - Nitrososphaera viennensis
KEGG pathway nvn01310
Organism: Nitrososphaera viennensis (Prokaryotes > Archaea > Nitrososphaerota > Nitrososphaera)
Genes are placed on KEGG's reference pathway by orthology. The organism may not use every step.
Class: Pathway map

Reactions
Ammonia => Hydroxylamine. Ammonia + Oxygen + Ubiquinol <=> Hydroxylamine + H2O + Ubiquinone (R00148, EC 1.14.99.39). Catalysed by methane/ammonia monooxygenase subunit B: amoB (NVIE_028430); methane/ammonia monooxygenase subunit C: amoC1 (NVIE_000540), amoC2 (NVIE_002330), amoC3 (NVIE_011560), amoC4 (NVIE_019080), amoC5 (NVIE_024080), amoC6 (NVIE_028540); ammonia monooxygenase subunit A: amoA (NVIE_027270).
Nitrite => Nitric oxide. Nitric oxide + H2O + Ferricytochrome c <=> Nitrite + Ferrocytochrome c + H+ (R00783, EC 1.7.2.1). Catalysed by nitrite reductase (NO-forming): nirK (NVIE_000530).
Nitrite => Nitric oxide. Nitric oxide + H2O + Oxidized azurin <=> Nitrite + Reduced azurin + H+ (R00785, EC 1.7.2.1). Catalysed by nitrite reductase (NO-forming): nirK.
